AGORA2 Streptococcus mutans NLML9: Reactions with no subsystem
Organism: Streptococcus mutans NLML9
12 reactions and 13 genes.

1. ATP synthase (four protons for one ATP) (ATPS4), EC 3.6.3.14
   ADP [cytosol] + 4 H+ [extracellular space] + phosphate [cytosol] -> ATP [cytosol] + H2O [cytosol] + 3 H+ [cytosol]
   Genes: SMU72_RS03850 and SMU72_RS03855 and unknown gene and SMU72_RS03860 and (SMU72_RS03840 or I6L88_RS02085) and unknown genes and SMU72_RS03845 and unknown gene

2. cytochrome oxidase bd (ubiquinol-8: 2 protons) (CYTBD), EC 1.10.3.14
   2 H+ [cytosol] + 0.5 O2 [cytosol] + Ubiquinol-8 [cytosol] -> H2O [cytosol] + 2 H+ [extracellular space] + Ubiquinone-8 [cytosol]
   Genes: unknown gene and SMU72_RS05630 and unknown gene and SMU72_RS05635 and unknown genes

3. Fe2 NAD oxidoreductase (FE2DH)
   2 Fe2+ + H+ + NAD+ <-> 2 Fe3+ + NADH  (cytosol)
   Genes: SMU72_RS02745

4. bio1
   0.0079397 10-Formyltetrahydrofolate + 0.0079397 2-Demethylmenaquinone 8 + 0.0079397 5-Methyltetrahydrofolate + 0.0079397 acyl carrier protein + 0.0018061 Peptidoglycan polymer (n subunits) + 0.0079397 Adenosylcobalamin + 0.0018061 Anteisoheptadecanoyllipoteichoic acid (n=24), linked, unsubstituted + 0.0018061 Anteisoheptadecanoyllipoteichoic acid (n=24), linked, N-acetyl-D-glucosamine + 0.0018061 Anteisoheptadecanoyllipoteichoic acid (n=24), linked, D-alanine substituted + 0.0018061 Anteisoheptadecanoyllipoteichoic acid (n=24), linked, glucose substituted + 0.26756 L-alanine + 0.0079397 S-Adenosyl-L-methionine + 0.1934 L-arginine + 0.14833 L-asparagine + 0.14833 L-aspartate + 41.2914 ATP + 0.0079397 calcium(2+) + 0.0079397 Chloride + 0.0085871 cardiolipin (tetraoctadecanoyl, n-C18:0) + 0.0085871 cardiolipin (14-methyl-hexadecanoyl, anteiso-C17) + 0.0085871 cardiolipin (15-methyl-hexadecanoyl, iso-C17) + 0.0079397 CoA + 0.0079397 Co2+ + 0.026124 CTP + 0.0079397 Cu2+ + 0.056954 L-cysteine + 0.017013 dATP + 0.0098639 dCTP + 0.0098639 dGTP + DNA replication + 0.017013 dTTP + 0.0079397 FAD + 0.0079397 Fe2+ + 0.0079397 Fe3+ + 0.261 L-glutamine + 0.261 L-glutamate + 0.40933 Glycine + 0.0018061 glycerol teichoic acid (n=45), linked, unsubstituted + 0.0018061 glycerol teichoic acid (n=45), linked, D-ala substituted + 0.0018061 glycerol teichoic acid (n=45), linked, glucose substituted + 0.0079397 Reduced glutathione + 0.042403 GTP + 41.257 H+ + 0.081948 L-histidine + 0.0018061 Isoheptadecanoyllipoteichoic acid (n=24), linked, unsubstituted + 0.0018061 Isoheptadecanoyllipoteichoic acid (n=24), linked, N-acetyl-D-glucosamine + 0.0018061 Isoheptadecanoyllipoteichoic acid (n=24), linked, D-alanine substituted + 0.0018061 Isoheptadecanoyllipoteichoic acid (n=24), linked, glucose substituted + 0.27043 L-isoleucine + 0.0079397 potassium + 0.34746 L-leucine + 0.3237 L-lysine + 0.1135 L-methionine + 0.0079397 magnesium + 0.0079397 Mn2+ + 0.0079397 Menaquinone 8 + 0.0079397 NAD+ + 0.0079397 NADP+ + 0.0085871 phosphatidylethanolamine (dioctadecanoyl, n-C18:0) + 0.0085871 Phosphatidylethanolamine (14-methyl-hexadecanoyl, anteiso-C17) + 0.0085871 Phosphatidylethanolamine (15-methyl-hexadecanoyl, iso-C17) + 0.0085871 Phosphatidylglycerol (dioctadecanoyl, n-C18:0) + 0.0085871 Phosphatidylglycerol (14-methyl-hexadecanoyl, anteiso-C17) + 0.0085871 Phosphatidylglycerol (15-methyl-hexadecanoyl, iso-C17) + 0.17619 L-phenylalanine + 0.0079397 Protoheme + 0.16103 L-proline + Protein biosynthesis + 0.0079397 Putrescine + 0.0079397 Pyridoxal 5-phosphate + 0.0079397 Ubiquinone-8 + 0.0079397 Riboflavin + RNA transcription + 0.21675 L-serine + 0.0079397 Siroheme + 0.0079397 sulfate + 0.0079397 Spermidine + 0.0018061 Stearoyllipoteichoic acid (n=24), linked, unsubstituted + 0.0018061 Stearoyllipoteichoic acid (n=24), linked, N-acetyl-D-glucosamine + 0.0018061 Stearoyllipoteichoic acid (n=24), linked, D-alanine substituted + 0.0018061 Stearoyllipoteichoic acid (n=24), linked, glucose substituted + 0.0018061 minor teichoic acid (acetylgalactosamine glucose phosphate, n=30) + 0.0079397 5,6,7,8-Tetrahydrofolate + 0.0079397 Thiamine diphosphate + 0.18684 L-threonine + 0.054496 L-tryptophan + 0.11104 L-tyrosine + 0.0018061 Undecaprenyl diphosphate + 0.028225 UTP + 0.30772 L-valine + 0.0079397 Zinc -> 0.0072242 Peptidoglycan polymer (n-1 subunits) + 41.257 ADP + 0.0079397 apoprotein + Produced biomass + 0.0079397 Cobinamide + 0.0079397 5,6-Dimethylbenzimidazole + 45.354 H2O + 41.2491 phosphate + 0.1849 Diphosphate  (cytosol)

5. flavin reductase (NAD) (FLVRx), EC 1.5.1.36, 1.5.1.41
   H+ + NADH + Riboflavin -> NAD+ + Reduced riboflavin  (cytosol)
   Genes: SMU72_RS01655

6. ferredoxin oxidoreductase (FRDOr), EC 1.18.1.2
   Reduced ferredoxin + NADP+ <-> Oxidized ferredoxin + H+ + NADPH  (cytosol)
   Genes: WP_002267229.1

7. NADH dehydrogenase (menaquinone-8 & 0 protons) (NADH10), EC 1.6.5.3
   H+ + Menaquinone 8 + NADH -> Menaquinol 8 + NAD+  (cytosol)
   Genes: WP_012997926.1

8. NADH dehydrogenase (ubiquinone-8 ) (NADH5), EC 1.6.5.3
   H+ + NADH + Ubiquinone-8 -> NAD+ + Ubiquinol-8  (cytosol)
   Genes: WP_012997926.1

9. NADH dehydrogenase (ubiquinone-8 & 3.5 protons) (NADH6), EC 1.6.5.3
   4.5 H+ [cytosol] + NADH [cytosol] + Ubiquinone-8 [cytosol] -> 3.5 H+ [extracellular space] + NAD+ [cytosol] + Ubiquinol-8 [cytosol]
   Genes: nox

10. NADH dehydrogenase (menaquinone-8 & 2 protons) (NADH7), EC 1.6.5.3
   3 H+ [cytosol] + Menaquinone 8 [cytosol] + NADH [cytosol] -> 2 H+ [extracellular space] + Menaquinol 8 [cytosol] + NAD+ [cytosol]
   Genes: nox

11. NADH dehydrogenase (demethylmenaquinone-8 & 2.8 protons) (NADH8), EC 1.6.5.3
   2-Demethylmenaquinone 8 [cytosol] + 3.8 H+ [cytosol] + NADH [cytosol] -> 2-Demethylmenaquinol 8 [cytosol] + 2.8 H+ [extracellular space] + NAD+ [cytosol]
   Genes: nox

12. NADH dehydrogenase (demethylmenaquinone-8 & 0 protons) (NADH9), EC 1.6.5.3
   2-Demethylmenaquinone 8 + H+ + NADH -> 2-Demethylmenaquinol 8 + NAD+  (cytosol)
   Genes: WP_012997926.1

Genes: SMU72_RS03850, SMU72_RS03855, SMU72_RS03860, SMU72_RS03840, I6L88_RS02085, SMU72_RS03845, SMU72_RS05630, SMU72_RS05635, SMU72_RS02745, SMU72_RS01655, WP_002267229.1, WP_012997926.1, nox